One subsystem of AGORA2 Streptococcus agalactiae BSU450, a genome-scale metabolic model of Streptococcus agalactiae BSU450, version 2.01: 18 reactions and 2 genes.

- L-alanyl-L-aspartate + H2O <=> L-alanine + L-aspartate in the cytosol. Hydrolysis of L-alanyl-L-aspartate (EC 3.4.11.23), encoded by SAG0094_RS113595 or QOR44_RS04050 [WP_000631567.1].
- L-alanyl-L-glutamine + H2O <=> L-alanine + L-glutamine in the cytosol. Hydrolysis of L-alanyl-L-glutamine (EC 3.4.11.23), encoded by QOR44_RS04050 [WP_000631567.1] or SAG0094_RS113595.
- L-alanyl-L-glutamate + H2O <=> L-alanine + L-glutamate in the cytosol. Hydrolysis of L-alanyl-L-glutamate (EC 3.4.11.23), encoded by QOR44_RS04050 [WP_000631567.1] or SAG0094_RS113595.
- L-alanylglycine + H2O <=> L-alanine + Glycine in the cytosol. Hydrolysis of L-alanylglycine (EC 3.4.11.23), encoded by QOR44_RS04050 [WP_000631567.1] or SAG0094_RS113595.
- L-alanyl-L-histidine + H2O <=> L-alanine + L-histidine in the cytosol. Hydrolysis of L-alanyl-L-histidine (EC 3.4.11.23), encoded by QOR44_RS04050 [WP_000631567.1] or SAG0094_RS113595.
- L-alanyl-L-leucine + H2O <=> L-alanine + L-leucine in the cytosol. Hydrolysis of L-alanyl-L-leucine (EC 3.4.11.23), encoded by QOR44_RS04050 [WP_000631567.1] or SAG0094_RS113595.
- L-alanyl-L-threonine + H2O <=> L-alanine + L-threonine in the cytosol. Hydrolysis of L-alanyl-L-threonine (EC 3.4.11.23), encoded by SAG0094_RS113595 or QOR44_RS04050 [WP_000631567.1].
- H2O + L-methionyl-L-alanine <=> L-alanine + L-methionine in the cytosol. Hydrolysis of L-methionyl-L-alanine (EC 3.4.11.23), encoded by QOR44_RS04050 [WP_000631567.1] or SAG0094_RS113595.
- Glycyl-L-methionine + H2O <=> Glycine + L-methionine in the cytosol. Hydrolysis of Glycyl-L-methionine (EC 3.4.11.23), encoded by SAG0094_RS113595 or QOR44_RS04050 [WP_000631567.1].
- Glycyl-L-asparagine + H2O <=> L-asparagine + Glycine in the cytosol. Hydrolysis of Glycyl-L-asparagine (EC 3.4.11.23), encoded by SAG0094_RS113595 or QOR44_RS04050 [WP_000631567.1].
- Glycyl-L-aspartate + H2O <=> L-aspartate + Glycine in the cytosol. Hydrolysis of Glycyl-L-aspartate (EC 3.4.11.23), encoded by SAG0094_RS113595 or QOR44_RS04050 [WP_000631567.1].
- Glycyl-L-glutamine + H2O <=> L-glutamine + Glycine in the cytosol. Hydrolysis of Glycyl-L-glutamine (EC 3.4.11.23), encoded by SAG0094_RS113595 or QOR44_RS04050 [WP_000631567.1].
- Glycyl-L-glutamate + H2O <=> L-glutamate + Glycine in the cytosol. Hydrolysis of Glycyl-L-glutamate (EC 3.4.11.23), encoded by QOR44_RS04050 [WP_000631567.1] or SAG0094_RS113595.
- Glycylleucine + H2O <=> Glycine + L-leucine in the cytosol. Hydrolysis of Glycylleucine (EC 3.4.11.2), encoded by QOR44_RS04050 [WP_000631567.1] or SAG0094_RS113595.
- Glycylphenylalanine + H2O <=> Glycine + L-phenylalanine in the cytosol. Hydrolysis of Glycylphenylalanine (EC 3.4.11.2), encoded by SAG0094_RS113595 or QOR44_RS04050 [WP_000631567.1].
- Glycylproline + H2O <=> Glycine + L-proline in the cytosol. Hydrolysis of Prolylglycine (EC 3.4.13.18), encoded by SAG0094_RS113595 or QOR44_RS04050 [WP_000631567.1].
- Glycyl-L-tyrosine + H2O <=> Glycine + L-tyrosine in the cytosol. Hydrolysis of Glycyl-L-tyrosine (EC 3.4.11.23), encoded by SAG0094_RS113595 or QOR44_RS04050 [WP_000631567.1].
- Gly-Cys + H2O => L-cysteine + Glycine in the cytosol. Gly-Cys aminopeptidase, encoded by QOR44_RS04050 [WP_000631567.1] or SAG0094_RS113595.

Subsystem: Peptide metabolism